Organism: Bos taurus
Category: Metabolic
Propagated by homology from PW036387

## Steps
1. NADH + Dihydroxyacetone phosphate + Hydrogen Ion => NAD + Glycerol 3-phosphate; enzyme: Glycerol-3-phosphate dehydrogenase [NAD(+)], cytoplasmic (GPD1)
2. Heneicosanoyl-CoA + Glycerol 3-phosphate => Coenzyme A + LPA(21:0/0:0); enzyme: Dihydroxyacetone phosphate acyltransferase (GNPAT)
3. Transport: LPA(21:0/0:0) [Mitochondrial Outer Membrane] => LPA(21:0/0:0) [Endoplasmic Reticulum Membrane]
4. LPA(21:0/0:0) + Docosanoyl-CoA => Coenzyme A + PA(21:0/22:0); enzyme: 1-acyl-sn-glycerol-3-phosphate acyltransferase alpha (AGPAT1)
5. Water + PA(21:0/22:0) => DG(21:0/22:0/0:0) + Phosphate; enzyme: Lipin 1 (LPIN1)
6. Anteisopentadecanoyl-CoA + DG(21:0/22:0/0:0) => Coenzyme A + TG(21:0/22:0/a-15:0); enzyme: Diacylglycerol O-acyltransferase 1 (DGAT1)

## Linked pathways
Glycolysis via Dihydroxyacetone phosphate

## Proteins
Glycerol-3-phosphate dehydrogenase [NAD(+)], cytoplasmic (GPD1, Q5EA88); Dihydroxyacetone phosphate acyltransferase (GNPAT, A4IF87); Lipin 1 (LPIN1, E1BPE8); Diacylglycerol O-acyltransferase 1 (DGAT1, Q8MK44); 1-acyl-sn-glycerol-3-phosphate acyltransferase alpha (AGPAT1, Q95JH2)

## Metabolites
Anteisopentadecanoyl-CoA; Coenzyme A; DG(21:0/22:0/0:0); Dihydroxyacetone phosphate; Docosanoyl-CoA; Glycerol 3-phosphate; Heneicosanoyl-CoA; Hydrogen Ion; LPA(21:0/0:0); NAD; NADH; PA(21:0/22:0); Phosphate; TG(21:0/22:0/a-15:0); Water

## Summary
A triglyceride (TG, triacylglycerol, TAG, or triacylglyceride) is an ester derived from glycerol and three fatty acids. Triglycerides are the main constituents of body fat in humans and other animals, as well as vegetable fat. They are also present in the blood to enable the bidirectional transference of adipose fat and blood glucose from the liver, and are a major component of human skin oils (Wikipedia). De novo biosynthesis of triglycerides is also known as the phosphatidic acid pathway, and it is mainly associated with the liver and adipose tissue. All membrane-localized enzymes are coloured dark green in the image. First, dihydroxyacetone phosphate (or glycerone phosphate) from glycolysis is used by the cytosolic enzyme glycerol-3-phosphate dehydrogenase [NAD(+)] to synthesize sn-glycerol 3-phosphate. Second, the mitochondrial outer membrane enzyme glycerol-3-phosphate acyltransferase esterifies an acyl-group to the sn-1 position of sn-glycerol 3-phosphate to form 1-acyl-sn-glycerol 3-phosphate (lysophosphatidic acid or LPA). The next three steps are localized to the endoplasmic reticulum membrane. The enzyme 1-acyl-sn-glycerol-3-phosphate acyltransferase converts LPA into phosphatidic acid (1,2-diacyl-sn-glycerol 3-phosphate) by esterifying an acyl-group to the sn-2 position of the glycerol backbone. Next, magnesium-dependent phosphatidate phosphatase catalyzes the conversion of phosphatidic acid into diacylglycerol. Last, the enzyme diacylglycerol O-acyltransferase synthesizes triacylglycerol from diacylglycerol and a fatty acyl-CoA.

## References
PMID 8944226

Pathway: De Novo Triacylglycerol Biosynthesis TG(21:0/22:0/a-15:0) (SMP0109574, PW110617)